Chlorocyclohexane and chlorobenzene degradation in Verminephrobacter eiseniae (strain EF01-2)
Subsystem of Path2Models BMID000000141883, a genome-scale metabolic model of Verminephrobacter eiseniae (strain EF01-2). It holds 17 reactions and 15 genes.
The model assigns no subsystems; reactions are grouped by the KEGG pathway of their KEGG reaction, so a group may be only a fragment of its pathway. Arrows are two-way because the pipeline did not curate directions.

- H2O + trans-dienelactone <-> H(+) + maleylacetate in the intracellular. 4-carboxymethylenebut-2-en-4-olide lactonohydrolase (EC 3.1.1.45), encoded by VEIS_RS05965 or MetaCyc_GHY5_1231_MONOMER. KEGG R06838.
- 2 H(+) + maleylacetate <-> dioxygen + benzene-1,2,4-triol in the intracellular. Benzene-1,2,4-triol:oxygen 1,2-oxidoreductase (decyclizing) (EC 1.13.11.37), encoded by VEIS_RS22330. KEGG R03891, R04061.
- H(+) + NADH(2-) + benzene + dioxygen <-> cis-1,2-dihydrobenzene-1,2-diol + NAD(+) in the intracellular. benzene,NADH:oxygene 1,2-oxidoreductase (EC 1.14.12.3), encoded by VEIS_RS13590 or VEIS_RS22280. KEGG R03543.
- H(+) + Cl(-) + 2-chloro-3-oxoadipate + 2 NAD(+) <-> 2 H(+) + 2 NADH(2-) + 2,5-dichloro-4-oxohex-2-enedioate(2-) in the intracellular. 3-oxoadipate:NAD(P)+ oxidoreductase (EC 1.3.1.32), encoded by VEIS_RS22320. KEGG R06848.
- H2O + 2,5-dichloro-trans-dienelactone <-> H(+) + 2,5-dichloro-4-oxohex-2-enedioate(2-) in the intracellular. 4-carboxymethylenebut-2-en-4-olide lactonohydrolase (EC 3.1.1.45), encoded by VEIS_RS05965. KEGG R06835.
- Cl(-) + maleylacetate + NAD(+) <-> NADH(2-) + 2-chloromaleylacetate in the intracellular. R05355 (EC 1.3.1.32), encoded by VEIS_RS22320. KEGG R05355.
- H2O + cis-2-chloro-4-carboxylatomethylenebut-2-en-1,4-olide <-> H(+) + 2-chloromaleylacetate in the intracellular. R05511 (EC 3.1.1.45), encoded by VEIS_RS05965. KEGG R05511.
- H(+) + Cl(-) + 2 NAD(+) + 2,4-Dichloro-3-oxoadipate <-> 2 H(+) + 2 NADH(2-) + 2,3,5-trichloromaleylacetic acid in the intracellular. 2,4-dichloro-3-oxoadipate:NAD+ oxidoreductase (EC 1.3.1.32), encoded by VEIS_RS22320. KEGG R09137.
- H(+) + Cl(-) + 2 NADP(+) + 2,4-Dichloro-3-oxoadipate <-> 2 H(+) + 2 NADPH + 2,3,5-trichloromaleylacetic acid in the intracellular. 2,4-dichloro-3-oxoadipate:NADP+ oxidoreductase (EC 1.3.1.32), encoded by VEIS_RS22320. KEGG R09138.
- H2O + 2,3,5-Trichlorodienelactone <-> H(+) + 2,3,5-trichloromaleylacetic acid in the intracellular. 2,3,5-trichlorodienelactone lactonohydrolase (EC 3.1.1.45), encoded by VEIS_RS05965. KEGG R09136.
- H2O + phenol + NAD(+) <-> H(+) + NADH(2-) + benzene + dioxygen in the intracellular. phenol hydroxylase (EC 1.14.13.-), encoded by VEIS_RS13595 or VEIS_RS13600 or VEIS_RS13605 or VEIS_RS13610 or VEIS_RS13615 or VEIS_RS13620. KEGG R10042.
- H(+) + NADH(2-) + phenol + dioxygen <-> catechol + H2O + NAD(+) in the intracellular. phenol hydroxylase (EC 1.14.13.-, 1.14.13.29, 1.14.13.7), encoded by VEIS_RS13595 or VEIS_RS13600 or VEIS_RS13605 or VEIS_RS13610 or VEIS_RS13615 or VEIS_RS13620. KEGG R10043.
- H2O + Cl(-) + 5-chlorohydroxyquinol + 2 NAD(+) <-> H(+) + 2 NADH(2-) + 2,5-dichloro-p-quinol + dioxygen in the intracellular. R05446 (EC 1.14.13.-), encoded by VEIS_RS13590 or VEIS_RS22280. KEGG R05446.
- H(+) + 5-Chloro-2-hydroxymuconic semialdehyde <-> 4-chlorocatechol + dioxygen in the intracellular. R05406 (EC 1.13.11.2), encoded by VEIS_RS13585. KEGG R05406.
- H2O + 4-carboxylatomethylenebut-2-en-4-olide <-> H(+) + maleylacetate in the intracellular. 4-Carboxymethylenebut-2-en-4-olide lactonohydrolase (EC 3.1.1.45), encoded by VEIS_RS05965 or MetaCyc_GHY5_1231_MONOMER. KEGG R03893.
- H(+) + glycolate + Cl(-) <-> chloroacetate + H2O in the intracellular. Chloroacetic acid halidohydrolase (EC 3.8.1.10, 3.8.1.2, 3.8.1.3, 3.8.1.9), encoded by VEIS_RS15600 or MetaCyc_GHY5_3246_MONOMER. KEGG R05287.
- H2O + protoanemonin <-> H(+) + cis-Acetylacrylate in the intracellular. Protoanemonin lactonohydrolase (EC 3.1.1.45), encoded by VEIS_RS05965. KEGG R05510.